A KEGG organism pathway
Organism: Aminobacter sp. Y103A (Prokaryotes > Bacteria > Alphaproteobacteria > Aminobacter) (part 1 of 3)
Derived from the reference map by orthology, which does not show that the pathway is active here.

## Reaction sequence 1
Step 1: Pyruvate <=> (S)-2-Acetolactate. (S)-2-Acetolactate + CO2 <=> 2 Pyruvate (R00226, EC 2.2.1.6). Catalysed by acetolactate synthase I/II/III large subunit: Amn_01220, Amn_35660, Amn_36760, Amn_45260, Amn_pa01560; acetolactate synthase I/III small subunit: Amn_35650.
Step 2: (S)-2-Acetolactate <=> 3-Hydroxy-3-methyl-2-oxobutanoic acid (R05071, EC 1.1.1.86). Catalysed by ketol-acid reductoisomerase: Amn_35410.
Step 3: 3-Hydroxy-3-methyl-2-oxobutanoic acid <=> (R)-2,3-Dihydroxy-3-methylbutanoate. (R)-2,3-Dihydroxy-3-methylbutanoate + NADP+ <=> 3-Hydroxy-3-methyl-2-oxobutanoic acid + NADPH + H+ (R04440, EC 1.1.1.86). Catalysed by ketol-acid reductoisomerase: Amn_35410.
* Alternative to steps 2-3: (S)-2-Acetolactate => (R)-2,3-Dihydroxy-3-methylbutanoate. (R)-2,3-Dihydroxy-3-methylbutanoate + NADP+ <=> (S)-2-Acetolactate + NADPH + H+ (R04439, EC 1.1.1.86). Catalysed by ketol-acid reductoisomerase: Amn_35410.
Step 4: (R)-2,3-Dihydroxy-3-methylbutanoate <=> 3-Methyl-2-oxobutanoic acid. (R)-2,3-Dihydroxy-3-methylbutanoate <=> 3-Methyl-2-oxobutanoic acid + H2O (R04441, EC 4.2.1.9). Catalysed by dihydroxy-acid dehydratase: Amn_02430.
Step 5: 3-Methyl-2-oxobutanoic acid <=> L-Valine. L-Valine + 2-Oxoglutarate <=> 3-Methyl-2-oxobutanoic acid + L-Glutamate (R01214, EC 2.6.1.42). Catalysed by branched-chain amino acid aminotransferase: Amn_17310, Amn_40010.
Step 6: New starting compound: 2-Oxobutanoate <=> (S)-2-Aceto-2-hydroxybutanoate. Pyruvate + 2-Oxobutanoate <=> (S)-2-Aceto-2-hydroxybutanoate + CO2 (R08648, EC 2.2.1.6). Catalysed by acetolactate synthase I/II/III large subunit: Amn_01220, Amn_35660, Amn_36760, Amn_45260, Amn_pa01560; acetolactate synthase I/III small subunit: Amn_35650.
Step 7: (S)-2-Aceto-2-hydroxybutanoate <=> (R)-3-Hydroxy-3-methyl-2-oxopentanoate (R05069, EC 1.1.1.86). Catalysed by ketol-acid reductoisomerase: Amn_35410.
Step 8: (R)-3-Hydroxy-3-methyl-2-oxopentanoate <=> (R)-2,3-Dihydroxy-3-methylpentanoate. (R)-2,3-Dihydroxy-3-methylpentanoate + NADP+ <=> (R)-3-Hydroxy-3-methyl-2-oxopentanoate + NADPH + H+ (R05068, EC 1.1.1.86). Catalysed by ketol-acid reductoisomerase: Amn_35410.
Step 9: (R)-2,3-Dihydroxy-3-methylpentanoate <=> (S)-3-Methyl-2-oxopentanoic acid. (R)-2,3-Dihydroxy-3-methylpentanoate <=> (S)-3-Methyl-2-oxopentanoic acid + H2O (R05070, EC 4.2.1.9). Catalysed by dihydroxy-acid dehydratase: Amn_02430.
Step 10: (S)-3-Methyl-2-oxopentanoic acid <=> L-Isoleucine. L-Isoleucine + 2-Oxoglutarate <=> (S)-3-Methyl-2-oxopentanoic acid + L-Glutamate (R02199, EC 2.6.1.42). Catalysed by branched-chain amino acid aminotransferase: Amn_17310, Amn_40010.

## Reaction sequence 2
Step 1: 5-Phospho-alpha-D-ribose 1-diphosphate <=> 1-(5-Phospho-D-ribosyl)-ATP. 1-(5-Phospho-D-ribosyl)-ATP + Diphosphate <=> ATP + 5-Phospho-alpha-D-ribose 1-diphosphate (R01071, EC 2.4.2.17). Catalysed by ATP phosphoribosyltransferase: Amn_14680; ATP phosphoribosyltransferase regulatory subunit: Amn_14670.
Step 2: 1-(5-Phospho-D-ribosyl)-ATP <=> Phosphoribosyl-AMP. 1-(5-Phospho-D-ribosyl)-ATP + H2O <=> Phosphoribosyl-AMP + Diphosphate (R04035, EC 3.6.1.31). Catalysed by phosphoribosyl-ATP pyrophosphohydrolase: Amn_00260.
Step 3: Phosphoribosyl-AMP <=> 5-(5-Phospho-D-ribosylaminoformimino)-1-(5-phosphoribosyl)-imidazole-4-carboxamide. Phosphoribosyl-AMP + H2O <=> 5-(5-Phospho-D-ribosylaminoformimino)-1-(5-phosphoribosyl)-imidazole-4-carboxamide (R04037, EC 3.5.4.19). Catalysed by phosphoribosyl-AMP cyclohydrolase: Amn_30230.
Step 4: 5-(5-Phospho-D-ribosylaminoformimino)-1-(5-phosphoribosyl)-imidazole-4-carboxamide <=> N-(5'-Phospho-D-1'-ribulosylformimino)-5-amino-1-(5''-phospho-D-ribosyl)-4-imidazolecarboxamide (R04640, EC 5.3.1.16). Catalysed by phosphoribosylformimino-5-aminoimidazole carboxamide ribotide isomerase: Amn_00240.
Step 5: N-(5'-Phospho-D-1'-ribulosylformimino)-5-amino-1-(5''-phospho-D-ribosyl)-4-imidazolecarboxamide <=> D-erythro-1-(Imidazol-4-yl)glycerol 3-phosphate. N-(5'-Phospho-D-1'-ribulosylformimino)-5-amino-1-(5''-phospho-D-ribosyl)-4-imidazolecarboxamide + L-Glutamine <=> D-erythro-1-(Imidazol-4-yl)glycerol 3-phosphate + 1-(5'-Phosphoribosyl)-5-amino-4-imidazolecarboxamide + L-Glutamate (R04558, EC 4.3.2.10). Catalysed by imidazole glycerol-phosphate synthase subunit HisF: Amn_00250; imidazole glycerol-phosphate synthase subunit HisH: Amn_00220.
Step 6: D-erythro-1-(Imidazol-4-yl)glycerol 3-phosphate <=> 3-(Imidazol-4-yl)-2-oxopropyl phosphate. D-erythro-1-(Imidazol-4-yl)glycerol 3-phosphate <=> 3-(Imidazol-4-yl)-2-oxopropyl phosphate + H2O (R03457, EC 4.2.1.19). Catalysed by imidazoleglycerol-phosphate dehydratase: Amn_00200.
Step 7: 3-(Imidazol-4-yl)-2-oxopropyl phosphate <=> L-Histidinol phosphate. L-Histidinol phosphate + 2-Oxoglutarate <=> 3-(Imidazol-4-yl)-2-oxopropyl phosphate + L-Glutamate (R03243, EC 2.6.1.9). Catalysed by histidinol-phosphate aminotransferase: Amn_09900, Amn_18040, Amn_46250, Amn_pa02810.
Step 8: L-Histidinol phosphate <=> L-Histidinol. L-Histidinol phosphate + H2O <=> L-Histidinol + Orthophosphate (R03013, EC 3.1.3.15). Catalysed by histidinol-phosphatase: Amn_37770, Amn_43200.
Step 9: L-Histidinol <=> L-Histidinal. L-Histidinol + NAD+ <=> L-Histidinal + NADH + H+ (R03012, EC 1.1.1.23). Catalysed by histidinol dehydrogenase: Amn_13710.
Step 10: L-Histidinal <=> L-Histidine. L-Histidinal + H2O + NAD+ <=> L-Histidine + NADH + H+ (R01163, EC 1.1.1.23). Catalysed by histidinol dehydrogenase: Amn_13710.

## Reaction sequence 3
Step 1: Phosphoenolpyruvate + D-Erythrose 4-phosphate <=> 2-Dehydro-3-deoxy-D-arabino-heptonate 7-phosphate. Phosphoenolpyruvate + D-Erythrose 4-phosphate + H2O <=> 2-Dehydro-3-deoxy-D-arabino-heptonate 7-phosphate + Orthophosphate (R01826, EC 2.5.1.54). Catalysed by 3-deoxy-7-phosphoheptulonate synthase: Amn_32850.
Step 2: 2-Dehydro-3-deoxy-D-arabino-heptonate 7-phosphate <=> 3-Dehydroquinate. 2-Dehydro-3-deoxy-D-arabino-heptonate 7-phosphate <=> 3-Dehydroquinate + Orthophosphate (R03083, EC 4.2.3.4). Catalysed by 3-dehydroquinate synthase: Amn_46560.
Step 3: 3-Dehydroquinate <=> 3-Dehydroshikimate. 3-Dehydroquinate <=> 3-Dehydroshikimate + H2O (R03084, EC 4.2.1.10). Catalysed by 3-dehydroquinate dehydratase II: Amn_31310.
Step 4: 3-Dehydroshikimate <=> Shikimate. Shikimate + NADP+ <=> 3-Dehydroshikimate + NADPH + H+ (R02413, EC 1.1.1.25). Catalysed by shikimate dehydrogenase: Amn_00030.
Step 5: Shikimate <=> Shikimate 3-phosphate. ATP + Shikimate <=> ADP + Shikimate 3-phosphate (R02412, EC 2.7.1.71). Catalysed by shikimate kinase: Amn_46570.
Step 6: Shikimate 3-phosphate <=> 5-O-(1-Carboxyvinyl)-3-phosphoshikimate. Phosphoenolpyruvate + Shikimate 3-phosphate <=> Orthophosphate + 5-O-(1-Carboxyvinyl)-3-phosphoshikimate (R03460, EC 2.5.1.19). Catalysed by 3-phosphoshikimate 1-carboxyvinyltransferase: Amn_01280.
Step 7: 5-O-(1-Carboxyvinyl)-3-phosphoshikimate <=> Chorismate. 5-O-(1-Carboxyvinyl)-3-phosphoshikimate <=> Chorismate + Orthophosphate (R01714, EC 4.2.3.5). Catalysed by chorismate synthase: Amn_15970.

## Reaction sequence 4
Step 1: Chorismate <=> Anthranilate. Chorismate + Ammonia <=> Anthranilate + Pyruvate + H2O (R00985, EC 4.1.3.27). Catalysed by anthranilate synthase: Amn_40960. Alternatively: Chorismate + L-Glutamine <=> Anthranilate + Pyruvate + L-Glutamate (R00986, EC 4.1.3.27). Catalysed by anthranilate synthase: Amn_40960.
Step 2: Anthranilate <=> N-(5-Phospho-D-ribosyl)anthranilate. N-(5-Phospho-D-ribosyl)anthranilate + Diphosphate <=> Anthranilate + 5-Phospho-alpha-D-ribose 1-diphosphate (R01073, EC 2.4.2.18). Catalysed by anthranilate phosphoribosyltransferase: Amn_26480.
Step 3: N-(5-Phospho-D-ribosyl)anthranilate <=> 1-(2-Carboxyphenylamino)-1-deoxy-D-ribulose 5-phosphate (R03509, EC 5.3.1.24). Catalysed by phosphoribosylanthranilate isomerase: Amn_00480.
Step 4: 1-(2-Carboxyphenylamino)-1-deoxy-D-ribulose 5-phosphate <=> Indoleglycerol phosphate. 1-(2-Carboxyphenylamino)-1-deoxy-D-ribulose 5-phosphate <=> Indoleglycerol phosphate + CO2 + H2O (R03508, EC 4.1.1.48). Catalysed by indole-3-glycerol phosphate synthase: Amn_26470.
Step 5: Indoleglycerol phosphate <=> L-Tryptophan. L-Serine + Indoleglycerol phosphate <=> L-Tryptophan + D-Glyceraldehyde 3-phosphate + H2O (R02722, EC 4.2.1.20). Catalysed by tryptophan synthase alpha chain: Amn_00460; tryptophan synthase beta chain: Amn_00470.

## Reaction sequence 5
Step 1: Acetyl-CoA + Oxaloacetate <=> Citrate. Citrate + CoA <=> Acetyl-CoA + H2O + Oxaloacetate (R00351, EC 2.3.3.1). Catalysed by citrate synthase: Amn_26410, Amn_38560, Amn_38570.
Step 2: Citrate <=> cis-Aconitate. Citrate <=> cis-Aconitate + H2O (R01325, EC 4.2.1.3). Catalysed by aconitate hydratase: Amn_52620.
Step 3: cis-Aconitate <=> Isocitrate. Isocitrate <=> cis-Aconitate + H2O (R01900, EC 4.2.1.3). Catalysed by aconitate hydratase: Amn_52620.
Step 4: Isocitrate <=> Glyoxylate. Isocitrate <=> Succinate + Glyoxylate (R00479, EC 4.1.3.1). Catalysed by isocitrate/methylisocitrate lyase: Amn_14160.
Step 5: Acetyl-CoA + Glyoxylate <=> (S)-Malate. (S)-Malate + CoA <=> Acetyl-CoA + H2O + Glyoxylate (R00472, EC 2.3.3.9). Catalysed by malate synthase: Amn_01790, Amn_06840, Amn_pa01270.
Step 6: (S)-Malate <=> Oxaloacetate. (S)-Malate + NAD+ <=> Oxaloacetate + NADH + H+ (R00342, EC 1.1.1.37). Catalysed by malate dehydrogenase: Amn_52600.

## Reaction sequence 6
Step 1: L-Aspartate <=> 4-Phospho-L-aspartate. ATP + L-Aspartate <=> ADP + 4-Phospho-L-aspartate (R00480, EC 2.7.2.4). Catalysed by aspartate kinase: Amn_45530, Amn_pa02010.
Step 2: 4-Phospho-L-aspartate <=> L-Aspartate 4-semialdehyde. L-Aspartate 4-semialdehyde + Orthophosphate + NADP+ <=> 4-Phospho-L-aspartate + NADPH + H+ (R02291, EC 1.2.1.11). Catalysed by aspartate-semialdehyde dehydrogenase: Amn_53820.
Step 3: L-Aspartate 4-semialdehyde <=> L-Homoserine. L-Homoserine + NAD+ <=> L-Aspartate 4-semialdehyde + NADH + H+ (R01773, EC 1.1.1.3). Catalysed by homoserine dehydrogenase: Amn_30270. Alternatively: L-Homoserine + NADP+ <=> L-Aspartate 4-semialdehyde + NADPH + H+ (R01775, EC 1.1.1.3). Catalysed by homoserine dehydrogenase: Amn_30270.
Step 4: L-Homoserine <=> O-Phospho-L-homoserine. ATP + L-Homoserine <=> ADP + O-Phospho-L-homoserine (R01771, EC 2.7.1.39). Catalysed by homoserine kinase type II: Amn_16260.
Step 5: O-Phospho-L-homoserine <=> L-Threonine. O-Phospho-L-homoserine + H2O <=> L-Threonine + Orthophosphate (R01466, EC 4.2.3.1). Catalysed by threonine synthase: Amn_16340, Amn_pb02180.

## Reaction sequence 7
Step 1: L-Valine <=> 3-Methyl-2-oxobutanoic acid. Reaction R01214 (Amn_17310, Amn_40010), as in step 5 of reaction sequence 1.
Step 2: 3-Methyl-2-oxobutanoic acid <=> 2-Dehydropantoate. 5,10-Methylenetetrahydrofolate + 3-Methyl-2-oxobutanoic acid + H2O <=> Tetrahydrofolate + 2-Dehydropantoate (R01226, EC 2.1.2.11). Catalysed by 3-methyl-2-oxobutanoate hydroxymethyltransferase: Amn_31390, Amn_41840.
Step 3: 2-Dehydropantoate <=> (R)-Pantoate. (R)-Pantoate + NADP+ <=> 2-Dehydropantoate + NADPH + H+ (R02472, EC 1.1.1.169). Catalysed by 2-dehydropantoate 2-reductase: Amn_07840.
Step 4: New starting compound: L-Aspartate <=> beta-Alanine. L-Aspartate <=> beta-Alanine + CO2 (R00489, EC 4.1.1.11). Catalysed by aspartate 1-decarboxylase: Amn_10220, Amn_24710.
Step 5: (R)-Pantoate + beta-Alanine <=> Pantothenate. ATP + (R)-Pantoate + beta-Alanine <=> AMP + Diphosphate + Pantothenate (R02473, EC 6.3.2.1). Catalysed by pantoate--beta-alanine ligase: Amn_31400.

## Reaction sequence 8
Step 1: 3-Methyl-2-oxobutanoic acid + Acetyl-CoA <=> alpha-Isopropylmalate. alpha-Isopropylmalate + CoA <=> Acetyl-CoA + 3-Methyl-2-oxobutanoic acid + H2O (R01213, EC 2.3.3.13). Catalysed by 2-isopropylmalate synthase: Amn_19100, Amn_41040.
Step 2: alpha-Isopropylmalate <=> (2R,3S)-3-Isopropylmalate. alpha-Isopropylmalate <=> 2-Isopropylmaleate + H2O (R03968, EC 4.2.1.33). Catalysed by 3-isopropylmalate/(R)-2-methylmalate dehydratase large subunit: Amn_52300; 3-isopropylmalate/(R)-2-methylmalate dehydratase small subunit: Amn_53730. Then: (2R,3S)-3-Isopropylmalate <=> 2-Isopropylmaleate + H2O (R04001, EC 4.2.1.33). Catalysed by 3-isopropylmalate/(R)-2-methylmalate dehydratase large subunit: Amn_52300; 3-isopropylmalate/(R)-2-methylmalate dehydratase small subunit: Amn_53730.
Step 3: (2R,3S)-3-Isopropylmalate => 4-Methyl-2-oxopentanoate. (2R,3S)-3-Isopropylmalate + NAD+ <=> (2S)-2-Isopropyl-3-oxosuccinate + NADH + H+ (R04426, EC 1.1.1.85). Catalysed by 3-isopropylmalate dehydrogenase: Amn_53770. Then: 4-Methyl-2-oxopentanoate + CO2 <=> (2S)-2-Isopropyl-3-oxosuccinate (R01652). Non-enzymatic.

## Reaction sequence 9
Step 1: D-Glucose 1-phosphate <=> dTDP-glucose. dTTP + D-Glucose 1-phosphate <=> Diphosphate + dTDP-glucose (R02328, EC 2.7.7.24). Catalysed by glucose-1-phosphate thymidylyltransferase: Amn_50560.
Step 2: dTDP-glucose <=> dTDP-4-oxo-6-deoxy-D-glucose. dTDP-glucose <=> dTDP-4-oxo-6-deoxy-D-glucose + H2O (R06513, EC 4.2.1.46). Catalysed by dTDP-glucose 4,6-dehydratase: Amn_34410, Amn_50540.
Step 3: dTDP-4-oxo-6-deoxy-D-glucose <=> dTDP-4-dehydro-beta-L-rhamnose (R06514, EC 5.1.3.13). Catalysed by dTDP-4-dehydrorhamnose 3,5-epimerase: Amn_02580, Amn_50550.
Step 4: dTDP-4-dehydro-beta-L-rhamnose <=> dTDP-L-rhamnose. dTDP-L-rhamnose + NADP+ <=> dTDP-4-dehydro-beta-L-rhamnose + NADPH + H+ (R02777, EC 1.1.1.133). Catalysed by dTDP-4-dehydrorhamnose reductase: Amn_50530.

## Reaction sequence 10
Step 1: L-Serine <=> O-Acetyl-L-serine. L-Serine + Acetyl-CoA <=> O-Acetyl-L-serine + CoA (R00586, EC 2.3.1.30). Catalysed by serine O-acetyltransferase: Amn_31530.
Step 2: O-Acetyl-L-serine + Hydrogen sulfide <=> L-Cysteine. O-Acetyl-L-serine + Hydrogen sulfide <=> L-Cysteine + Acetate (R00897, EC 2.5.1.47). Catalysed by cysteine synthase: Amn_06590, Amn_29730, Amn_pb02190.

## Reaction sequence 11 (genes listed for only part of it)
Step 1: Dimethylallyl diphosphate + Isopentenyl diphosphate <=> Geranyl diphosphate. Dimethylallyl diphosphate + Isopentenyl diphosphate <=> Diphosphate + Geranyl diphosphate (R01658, EC 2.5.1.1). Catalysed by farnesyl diphosphate synthase: Amn_13080, Amn_49930.
Step 2: Geranyl diphosphate + Isopentenyl diphosphate <=> trans,trans-Farnesyl diphosphate. Geranyl diphosphate + Isopentenyl diphosphate <=> Diphosphate + trans,trans-Farnesyl diphosphate (R02003, EC 2.5.1.10). Catalysed by farnesyl diphosphate synthase: Amn_13080, Amn_49930.
Step 3: trans,trans-Farnesyl diphosphate + Isopentenyl diphosphate <=> Geranylgeranyl diphosphate. Reaction R02061. No gene is listed for this step.

## Reaction sequence 12 (genes listed for only part of it)
Step 1: L-Glutamate <=> L-Glutamyl-tRNA(Glu). tRNA(Glu) + L-Glutamate + ATP <=> L-Glutamyl-tRNA(Glu) + Diphosphate + AMP (R05578, EC 6.1.1.17). Catalysed by glutamyl-tRNA synthetase: Amn_25700, Amn_26420.
Step 2: L-Glutamyl-tRNA(Glu) <=> (S)-4-Amino-5-oxopentanoate. Reaction R04109. No gene is listed for this step.
Step 3: (S)-4-Amino-5-oxopentanoate <=> 5-Aminolevulinate. 5-Aminolevulinate <=> (S)-4-Amino-5-oxopentanoate (R02272, EC 5.4.3.8). Catalysed by glutamate-1-semialdehyde 2,1-aminomutase: Amn_44210.
Step 4: 5-Aminolevulinate <=> Porphobilinogen. 2 5-Aminolevulinate <=> Porphobilinogen + 2 H2O (R00036, EC 4.2.1.24). Catalysed by porphobilinogen synthase: Amn_23790.
Step 5: Porphobilinogen <=> Hydroxymethylbilane. 4 Porphobilinogen + H2O <=> Hydroxymethylbilane + 4 Ammonia (R00084, EC 2.5.1.61). Catalysed by hydroxymethylbilane synthase: Amn_51940.
Step 6: Hydroxymethylbilane <=> Uroporphyrinogen III. Hydroxymethylbilane <=> Uroporphyrinogen III + H2O (R03165, EC 4.2.1.75). Catalysed by uroporphyrinogen-III synthase: Amn_51930.
Step 7: Uroporphyrinogen III <=> Coproporphyrinogen III. Uroporphyrinogen III <=> Coproporphyrinogen III + 4 CO2 (R03197, EC 4.1.1.37). Catalysed by uroporphyrinogen decarboxylase: Amn_54260.
Step 8: Coproporphyrinogen III <=> Protoporphyrinogen IX. Coproporphyrinogen III + Oxygen <=> Protoporphyrinogen IX + 2 CO2 + 2 H2O (R03220, EC 1.3.3.3). Catalysed by coproporphyrinogen III oxidase: Amn_40460. Alternatively: Coproporphyrinogen III + 2 S-Adenosyl-L-methionine <=> Protoporphyrinogen IX + 2 CO2 + 2 L-Methionine + 2 5'-Deoxyadenosine (R06895, EC 1.3.98.3). Catalysed by oxygen-independent coproporphyrinogen III oxidase: Amn_13300, Amn_13470, Amn_54060.
Step 9: Protoporphyrinogen IX => Protoporphyrin. Protoporphyrinogen IX + 3 Acceptor <=> Protoporphyrin + 3 Reduced acceptor (R12605, EC 1.3.99.-). Catalysed by protoporphyrinogen IX oxidase: Amn_52340, Amn_54250.
Step 10: Protoporphyrin <=> Heme. Protoporphyrin + Fe2+ <=> Heme + 2 H+ (R00310, EC 4.98.1.1). Catalysed by protoporphyrin/coproporphyrin ferrochelatase: Amn_43020.

## Reaction sequence 13 (genes listed for only part of it)
Step 1: D-Ribulose 1,5-bisphosphate <=> 2-Phosphoglycolate + 3-Phospho-D-glycerate. Reaction R03140. No gene is listed for this step.
Step 2: 2-Phosphoglycolate <=> Glycolate. 2-Phosphoglycolate + H2O <=> Glycolate + Orthophosphate (R01334, EC 3.1.3.18). Catalysed by phosphoglycolate phosphatase: Amn_08480, Amn_08710, Amn_26840, Amn_32890.
Step 3: Glycolate + Oxygen <=> Glyoxylate + Hydrogen peroxide (R00475, EC 1.1.3.15). Catalysed by glycolate dehydrogenase FAD-linked subunit: Amn_14530; glycolate dehydrogenase FAD-binding subunit: Amn_14560; glycolate dehydrogenase iron-sulfur subunit: Amn_14580.
Step 4: Hydrogen peroxide <=> Oxygen. 2 Hydrogen peroxide <=> Oxygen + 2 H2O (R00009, EC 1.11.1.6). Catalysed by catalase: Amn_20600, Amn_pb01780.
Step 5: From the product of step 3: Glyoxylate + L-Glutamate <=> 2-Oxoglutarate + Glycine. Glycine + 2-Oxoglutarate <=> Glyoxylate + L-Glutamate (R00372, EC 2.6.1.44, 2.6.1.-). Catalysed by alanine-glyoxylate transaminase / serine-glyoxylate transaminase / serine-pyruvate transaminase: Amn_pa02860; 2-aminoadipate transaminase: Amn_15470.
* Alternative to step 5: Glyoxylate => Glycine. L-Alanine + Glyoxylate <=> Pyruvate + Glycine (R00369, EC 2.6.1.44, 2.6.1.-). Catalysed by alanine-glyoxylate transaminase / serine-glyoxylate transaminase / serine-pyruvate transaminase: Amn_pa02860; 2-aminoadipate transaminase: Amn_15470.
Step 6: Glycine <=> L-Serine. 5,10-Methylenetetrahydrofolate + Glycine + H2O <=> Tetrahydrofolate + L-Serine (R00945, EC 2.1.2.1). Catalysed by glycine hydroxymethyltransferase: Amn_11660, Amn_23850, Amn_38140, Amn_pa03030.
Step 7: L-Serine + Glyoxylate <=> Hydroxypyruvate + Glycine (R00588, EC 2.6.1.45). Catalysed by alanine-glyoxylate transaminase / serine-glyoxylate transaminase / serine-pyruvate transaminase: Amn_pa02860.
Step 8: Hydroxypyruvate <=> D-Glycerate. D-Glycerate + NAD+ <=> Hydroxypyruvate + NADH + H+ (R01388, EC 1.1.1.26, 1.1.1.81). Catalysed by glyoxylate reductase: Amn_07200; glyoxylate/hydroxypyruvate reductase: Amn_07480. Alternatively: D-Glycerate + NADP+ <=> Hydroxypyruvate + NADPH + H+ (R01392, EC 1.1.1.79, 1.1.1.81). Catalysed by glyoxylate/hydroxypyruvate reductase: Amn_07480.
Step 9: D-Glycerate <=> 3-Phospho-D-glycerate. Reaction R01514. No gene is listed for this step.
Step 10: From the product of step 7: Glycine <=> Ammonia. Glycine + Tetrahydrofolate + NAD+ <=> 5,10-Methylenetetrahydrofolate + Ammonia + CO2 + NADH + H+ (R01221, EC 1.4.1.27). Catalysed by glycine cleavage system P protein (glycine dehydrogenase): Amn_30060, Amn_38180; dihydrolipoyl dehydrogenase: Amn_26660, Amn_38150, Amn_46680, Amn_52500, Amn_pb00710; glycine cleavage system T protein (aminomethyltransferase): Amn_09710, Amn_09790, Amn_23480, Amn_30040, Amn_38160, Amn_44970; glycine cleavage system H protein: Amn_30050, Amn_38170.

## Reaction sequence 14 (genes listed for only part of it)
Step 1: GTP <=> 2,5-Diamino-6-(5-phospho-D-ribosylamino)pyrimidin-4(3H)-one. GTP + 4 H2O <=> Formate + 2,5-Diamino-6-(5-phospho-D-ribosylamino)pyrimidin-4(3H)-one + 2 Orthophosphate (R00425, EC 3.5.4.25). Catalysed by 3,4-dihydroxy 2-butanone 4-phosphate synthase / GTP cyclohydrolase II: Amn_15980.
Step 2: 2,5-Diamino-6-(5-phospho-D-ribosylamino)pyrimidin-4(3H)-one <=> 5-Amino-6-(5'-phosphoribosylamino)uracil. 2,5-Diamino-6-(5-phospho-D-ribosylamino)pyrimidin-4(3H)-one + H2O <=> 5-Amino-6-(5'-phosphoribosylamino)uracil + Ammonia (R03459, EC 3.5.4.26). Catalysed by diaminohydroxyphosphoribosylaminopyrimidine deaminase / 5-amino-6-(5-phosphoribosylamino)uracil reductase: Amn_23870.
Step 3: 5-Amino-6-(5'-phosphoribosylamino)uracil <=> 5-Amino-6-(5'-phospho-D-ribitylamino)uracil. 5-Amino-6-(5'-phospho-D-ribitylamino)uracil + NADP+ <=> 5-Amino-6-(5'-phosphoribosylamino)uracil + NADPH + H+ (R03458, EC 1.1.1.193). Catalysed by diaminohydroxyphosphoribosylaminopyrimidine deaminase / 5-amino-6-(5-phosphoribosylamino)uracil reductase: Amn_23870.
Step 4: 5-Amino-6-(5'-phospho-D-ribitylamino)uracil <=> 5-Amino-6-(1-D-ribitylamino)uracil. Reaction R07280. No gene is listed for this step.
Step 5: New starting compound: D-Ribulose 5-phosphate <=> L-3,4-Dihydroxybutan-2-one 4-phosphate. D-Ribulose 5-phosphate <=> L-3,4-Dihydroxybutan-2-one 4-phosphate + Formate (R07281, EC 4.1.99.12). Catalysed by 3,4-dihydroxy 2-butanone 4-phosphate synthase / GTP cyclohydrolase II: Amn_15980.
Step 6: 5-Amino-6-(1-D-ribitylamino)uracil + L-3,4-Dihydroxybutan-2-one 4-phosphate <=> 6,7-Dimethyl-8-(D-ribityl)lumazine. 5-Amino-6-(1-D-ribitylamino)uracil + L-3,4-Dihydroxybutan-2-one 4-phosphate <=> 6,7-Dimethyl-8-(D-ribityl)lumazine + 2 H2O + Orthophosphate (R04457, EC 2.5.1.78). Catalysed by 6,7-dimethyl-8-ribityllumazine synthase: Amn_23890, Amn_40850.
Step 7: 6,7-Dimethyl-8-(D-ribityl)lumazine <=> Riboflavin. 2 6,7-Dimethyl-8-(D-ribityl)lumazine <=> Riboflavin + 5-Amino-6-(1-D-ribitylamino)uracil (R00066, EC 2.5.1.9). Catalysed by riboflavin synthase: Amn_23880.
Step 8: Riboflavin <=> FMN. ATP + Riboflavin <=> ADP + FMN (R00549, EC 2.7.1.26). Catalysed by riboflavin kinase / FMN adenylyltransferase: Amn_22240, Amn_pb00410.
Step 9: FMN <=> FAD. ATP + FMN <=> Diphosphate + FAD (R00161, EC 2.7.7.2). Catalysed by riboflavin kinase / FMN adenylyltransferase: Amn_22240, Amn_pb00410.

## Reaction sequence 15 (genes listed for only part of it)
Step 1: D-Glyceraldehyde 3-phosphate + Pyruvate <=> 1-Deoxy-D-xylulose 5-phosphate. Pyruvate + D-Glyceraldehyde 3-phosphate <=> 1-Deoxy-D-xylulose 5-phosphate + CO2 (R05636, EC 2.2.1.7). Catalysed by 1-deoxy-D-xylulose-5-phosphate synthase: Amn_16090.
Step 2: 1-Deoxy-D-xylulose 5-phosphate <=> 2-C-Methyl-D-erythritol 4-phosphate. Reaction R05688. No gene is listed for this step.
Step 3: 2-C-Methyl-D-erythritol 4-phosphate <=> 4-(Cytidine 5'-diphospho)-2-C-methyl-D-erythritol. 2-C-Methyl-D-erythritol 4-phosphate + CTP <=> 4-(Cytidine 5'-diphospho)-2-C-methyl-D-erythritol + Diphosphate (R05633, EC 2.7.7.60). Catalysed by 2-C-methyl-D-erythritol 4-phosphate cytidylyltransferase / 2-C-methyl-D-erythritol 2,4-cyclodiphosphate synthase: Amn_26710.
Step 4: 4-(Cytidine 5'-diphospho)-2-C-methyl-D-erythritol <=> 2-Phospho-4-(cytidine 5'-diphospho)-2-C-methyl-D-erythritol. 4-(Cytidine 5'-diphospho)-2-C-methyl-D-erythritol + ATP <=> 2-Phospho-4-(cytidine 5'-diphospho)-2-C-methyl-D-erythritol + ADP (R05634, EC 2.7.1.148). Catalysed by 4-diphosphocytidyl-2-C-methyl-D-erythritol kinase: Amn_15700.
Step 5: 2-Phospho-4-(cytidine 5'-diphospho)-2-C-methyl-D-erythritol <=> 2-C-Methyl-D-erythritol 2,4-cyclodiphosphate. 2-Phospho-4-(cytidine 5'-diphospho)-2-C-methyl-D-erythritol <=> 2-C-Methyl-D-erythritol 2,4-cyclodiphosphate + CMP (R05637, EC 4.6.1.12). Catalysed by 2-C-methyl-D-erythritol 4-phosphate cytidylyltransferase / 2-C-methyl-D-erythritol 2,4-cyclodiphosphate synthase: Amn_26710.
Step 6: 2-C-Methyl-D-erythritol 2,4-cyclodiphosphate <=> 1-Hydroxy-2-methyl-2-butenyl 4-diphosphate. 2-C-Methyl-D-erythritol 2,4-cyclodiphosphate + 2 Reduced ferredoxin <=> 1-Hydroxy-2-methyl-2-butenyl 4-diphosphate + H2O + 2 Oxidized ferredoxin (R08689, EC 1.17.7.1). Catalysed by (E)-4-hydroxy-3-methylbut-2-enyl-diphosphate synthase: Amn_49980. Alternatively: 1-Hydroxy-2-methyl-2-butenyl 4-diphosphate + H2O + Oxidized flavodoxin <=> 2-C-Methyl-D-erythritol 2,4-cyclodiphosphate + Reduced flavodoxin (R10859, EC 1.17.7.3). Catalysed by (E)-4-hydroxy-3-methylbut-2-enyl-diphosphate synthase: Amn_49980.
Step 7: 1-Hydroxy-2-methyl-2-butenyl 4-diphosphate <=> Isopentenyl diphosphate. 1-Hydroxy-2-methyl-2-butenyl 4-diphosphate + 2 Reduced ferredoxin + 2 H+ <=> Isopentenyl diphosphate + 2 Oxidized ferredoxin + H2O (R05884, EC 1.17.7.4). Catalysed by 4-hydroxy-3-methylbut-2-en-1-yl diphosphate reductase: Amn_16250.
Step 8: Isopentenyl diphosphate <=> Dimethylallyl diphosphate (R01123, EC 5.3.3.2). Catalysed by isopentenyl-diphosphate Delta-isomerase: Amn_13110.

## Reaction sequence 16 (genes listed for only part of it)
Step 1: L-Aspartate <=> 4-Phospho-L-aspartate. Reaction R00480 (Amn_45530, Amn_pa02010), as in step 1 of reaction sequence 6.
Step 2: 4-Phospho-L-aspartate <=> L-Aspartate 4-semialdehyde. Reaction R02291 (Amn_53820), as in step 2 of reaction sequence 6.
Step 3: L-Aspartate 4-semialdehyde <=> (2S,4S)-4-Hydroxy-2,3,4,5-tetrahydrodipicolinate. L-Aspartate 4-semialdehyde + Pyruvate <=> (2S,4S)-4-Hydroxy-2,3,4,5-tetrahydrodipicolinate + H2O (R10147, EC 4.3.3.7). Catalysed by 4-hydroxy-tetrahydrodipicolinate synthase: Amn_13160, Amn_15150, Amn_18100, Amn_24880, Amn_39640, Amn_pa03570.
Step 4: (2S,4S)-4-Hydroxy-2,3,4,5-tetrahydrodipicolinate <=> 2,3,4,5-Tetrahydrodipicolinate. 2,3,4,5-Tetrahydrodipicolinate + NAD+ + H2O <=> (2S,4S)-4-Hydroxy-2,3,4,5-tetrahydrodipicolinate + NADH + H+ (R04198, EC 1.17.1.8). Catalysed by 4-hydroxy-tetrahydrodipicolinate reductase: Amn_01010, Amn_29680. Alternatively: 2,3,4,5-Tetrahydrodipicolinate + NADP+ + H2O <=> (2S,4S)-4-Hydroxy-2,3,4,5-tetrahydrodipicolinate + NADPH + H+ (R04199, EC 1.17.1.8). Catalysed by 4-hydroxy-tetrahydrodipicolinate reductase: Amn_01010, Amn_29680.
Step 5: 2,3,4,5-Tetrahydrodipicolinate <=> LL-2,6-Diaminoheptanedioate. Reaction R07613. No gene is listed for this step.
Step 6: LL-2,6-Diaminoheptanedioate <=> meso-2,6-Diaminoheptanedioate (R02735, EC 5.1.1.7). Catalysed by diaminopimelate epimerase: Amn_52740.
Step 7: meso-2,6-Diaminoheptanedioate <=> L-Lysine. meso-2,6-Diaminoheptanedioate <=> L-Lysine + CO2 (R00451, EC 4.1.1.20). Catalysed by diaminopimelate decarboxylase: Amn_46080.

## Reaction sequence 17 (genes listed for only part of it)
Step 1: Chorismate <=> 4-Hydroxybenzoate. Reaction R01302. No gene is listed for this step.
Step 2: 4-Hydroxybenzoate + all-trans-Polyprenyl diphosphate <=> 4-Hydroxy-3-polyprenylbenzoate. all-trans-Polyprenyl diphosphate + 4-Hydroxybenzoate <=> 4-Hydroxy-3-polyprenylbenzoate + Diphosphate (R05000, EC 2.5.1.39). Catalysed by 4-hydroxybenzoate polyprenyltransferase: Amn_15850.
Step 3: 4-Hydroxy-3-polyprenylbenzoate <=> 2-Polyprenylphenol. 2-Polyprenylphenol + CO2 <=> 4-Hydroxy-3-polyprenylbenzoate (R04985, EC 4.1.1.98). Catalysed by flavin prenyltransferase: Amn_14950.
Step 4: 2-Polyprenylphenol <=> 2-Polyprenyl-6-hydroxyphenol. Reaction R08768. No gene is listed for this step.
Step 5: 2-Polyprenyl-6-hydroxyphenol <=> 2-Polyprenyl-6-methoxyphenol. 2-Polyprenyl-6-hydroxyphenol + S-Adenosyl-L-methionine <=> 2-Polyprenyl-6-methoxyphenol + S-Adenosyl-L-homocysteine (R08769, EC 2.1.1.222). Catalysed by 2-polyprenyl-6-hydroxyphenyl methylase / 3-demethylubiquinone-9 3-methyltransferase: Amn_45540.
Step 6: 2-Polyprenyl-6-methoxyphenol <=> 2-Methoxy-6-all-trans-polyprenyl-1,4-benzoquinol. 2-Polyprenyl-6-methoxyphenol + Oxygen <=> 2-Methoxy-6-all-trans-polyprenyl-1,4-benzoquinol + H2O (R12658, EC 1.14.13.-). Catalysed by 2-octaprenyl-6-methoxyphenol hydroxylase: Amn_27530, Amn_52140.

This pathway is Biosynthesis of secondary metabolites - Aminobacter sp. Y103A.
KEGG pathway amis01110
Class: Pathway map
